EMBL GEMs Variovorax paradoxus EPS: Glyoxylate Metabolism
Organism: Variovorax paradoxus EPS
3 reactions and 4 genes.
The model file names no subsystems; reactions are grouped by the subsystem or pathway that their identifiers have in BiGG, VMH, KEGG or MetaCyc, so a group may be only a fragment of its pathway.

1. Glyoxalate carboligase (GLXCL), EC 4.1.1.47
   2 Glyoxylate + H+ -> 2-Hydroxy-3-oxopropanoate + CO2  (cytosol)
   Genes: WP_013542946.1

2. Glycolate dehydrogenase (NAD) (GLYCLTDx), EC 1.1.1.79
   Glyoxylate + H+ + NADH -> Glycolate + NAD+  (cytosol)
   Genes: WP_013540642.1 or WP_013542966.1 or WP_013543710.1

3. Glycolate dehydrogenase (NADP) (GLYCLTDy), EC 1.1.1.79
   Glyoxylate + H+ + NADPH -> Glycolate + NADP+  (cytosol)
   Genes: WP_013540642.1 or WP_013543710.1

Genes: WP_013542946.1, WP_013540642.1, WP_013542966.1, WP_013543710.1